One subsystem of Path2Models BMID000000142415, a genome-scale metabolic model of Brachyspira pilosicoli B2904: 2 reactions and 2 genes.
The model assigns no subsystems; reactions are grouped by the KEGG pathway of their KEGG reaction, so a group may be only a fragment of its pathway. Arrows are two-way because the pipeline did not curate directions.

1. 1-hydroxymethylnaphthalene:NAD+ oxidoreductase, EC 1.1.1.1
   H(+) + NADH(2-) + 1-naphthaldehyde ⇌ (1-naphthyl)methanol + NAD(+)  (intracellular)
   Genes: B2904_orf2245 or B2904_orf284
   KEGG R06917

2. (2-naphthyl)methanol:NAD+ oxidoreductase, EC 1.1.1.1, 1.1.1.90
   H(+) + NADH(2-) + 2-naphthaldehyde ⇌ (2-naphthyl)methanol + NAD(+)  (intracellular)
   Genes: B2904_orf2245 or B2904_orf284
   KEGG R06927

Genes: B2904_orf2245, B2904_orf284

Subsystem: Naphthalene degradation